Saccharomyces cerevisiae S288C_GCF_000146045.2.faa (wupeng1998/PEAR): Methylglyoxal Metabolism
Organism: Saccharomyces cerevisiae S288C
7 reactions and 7 genes.
The model file names no subsystems; reactions are grouped by the subsystem or pathway that their identifiers have in BiGG, VMH, KEGG or MetaCyc, so a group may be only a fragment of its pathway.

1. Methylglyoxal synthase, EC 4.2.3.3
   Dihydroxyacetone phosphate → Methylglyoxal + Phosphate  (cytosol)
   Genes: none (spontaneous)

2. Aldose reductase (methylglyoxal), EC 1.1.1.-
   H+ + Methylglyoxal + Nicotinamide adenine dinucleotide phosphate - reduced → Acetol cytosol + Nicotinamide adenine dinucleotide phosphate  (cytosol)
   Genes: NP_012630.1 or NP_012689.1 or NP_014068.1

3. D-Lactaldehyde:NAD+ 1-oxidoreductase, EC 1.1.1.78, 1.1.1.79
   H+ + Methylglyoxal + Nicotinamide adenine dinucleotide - reduced → D-Lactaldehyde + Nicotinamide adenine dinucleotide  (cytosol)
   Genes: NP_012630.1 or NP_012689.1

4. Lacaldehyde reductase (R-propane-1,2-diol forming), EC 1.1.1.77
   H+ + D-Lactaldehyde + Nicotinamide adenine dinucleotide - reduced ⇌ (R)-Propane-1,2-diol + Nicotinamide adenine dinucleotide  (cytosol)
   Genes: NP_012630.1 or NP_012689.1

5. L-Lactaldehyde:NADP+ 1-oxidoreductase, EC 1.1.1.283, 1.2.1.49
   H+ + Methylglyoxal + Nicotinamide adenine dinucleotide phosphate - reduced → L-Lactaldehyde + Nicotinamide adenine dinucleotide phosphate  (cytosol)
   Genes: NP_011972.1 or NP_014490.1

6. Lactoylglutathione lyase, EC 4.4.1.5
   Reduced glutathione + Methylglyoxal → (R)-S-Lactoylglutathione  (cytosol)
   Genes: NP_013710.1

7. Hydroxyacylglutathione hydrolase, EC 3.1.2.6
   H2O + (R)-S-Lactoylglutathione → Reduced glutathione + H+ + D-Lactate  (cytosol)
   Genes: NP_010558.3

Genes: NP_012630.1, NP_012689.1, NP_014068.1, NP_010558.3, NP_011972.1, NP_014490.1, NP_013710.1